One subsystem of 698954.3 (emmamglass/bacterialvaginosis_interactions), a genome-scale metabolic model of Gardnerella vaginalis 6420B: 3 reactions and 3 genes.
The model file names no subsystems; reactions are grouped by the subsystem or pathway that their identifiers have in BiGG, VMH, KEGG or MetaCyc, so a group may be only a fragment of its pathway.
Gene identifiers with a prefix, such as gva:HMPREF0424_1177, appear to be sequence matches in KEGG and can belong to other species.

reaction | equation | compartment | EC | gene rule | PMID
Dtdp-Glucose 4,6-Dehydratase | dTDPglucose => dTDP-4-oxo-6-deoxy-D-glucose + H2O | cytosol | 4.2.1.46 | gva:HMPREF0424_1177 | -
1D-myo-inositol-3-phosphate lyase (isomerizing) | 6-O-phosphonato-alpha-D-glucopyranose => Inositol 3-phosphate | cytosol | 5.5.1.4 | gva:HMPREF0424_1276 | -
Myo-Inositol-1(Or 4)-Monophosphatase | Inositol 3-phosphate + H2O => Phosphate + L-Inositol | cytosol | 3.1.3.25 | gva:HMPREF0424_0896 | -

Subsystem: Streptomycin biosynthesis